One subsystem of SRR9205580.asm1 (Gibbons-Lab/2021_microbiome_course_data), a genome-scale metabolic model of an organism or community that the file does not name: 5 reactions and 5 genes.
The model file names no subsystems; reactions are grouped by the subsystem or pathway that their identifiers have in BiGG, VMH, KEGG or MetaCyc, so a group may be only a fragment of its pathway.

1. Malic enzyme (NAD), EC 1.1.1.38, 1.1.1.39
   L-Malate + Nicotinamide adenine dinucleotide -> CO2 + Nicotinamide adenine dinucleotide - reduced + Pyruvate  (cytosol)
   Genes: k141_46_44

2. Malic enzyme (NADP), EC 1.1.1.40
   L-Malate + Nicotinamide adenine dinucleotide phosphate -> CO2 + Nicotinamide adenine dinucleotide phosphate - reduced + Pyruvate  (cytosol)
   Genes: k141_46_44

3. Inorganic diphosphatase, EC 3.6.1.1
   H2O + Diphosphate -> H+ + 2 Phosphate  (cytosol)
   Genes: k141_17_60 or k141_28_19 or k141_34_201

4. Inorganic triphosphatase, EC 3.6.1.25
   H2O + Inorganic triphosphate -> H+ + Phosphate + Diphosphate  (cytosol)
   Genes: k141_17_60

5. Phosphoenolpyruvate carboxykinase, EC 4.1.1.49
   ATP + Oxaloacetate -> ADP + CO2 + Phosphoenolpyruvate  (cytosol)
   Genes: k141_7_70

Genes: k141_46_44, k141_17_60, k141_28_19, k141_34_201, k141_7_70

Subsystem: Anaplerotic Reactions